Chloroalkane and chloroalkene degradation in Xylanibacter rarus
Subsystem of 1676614.3 (emmamglass/ProbioticsAndWomensHealth), a genome-scale metabolic model of Xylanibacter rarus. It holds 3 reactions and 5 genes.
The model file names no subsystems; reactions are grouped by the subsystem or pathway that their identifiers have in BiGG, VMH, KEGG or MetaCyc, so a group may be only a fragment of its pathway.
The model names genes by KEGG entries, such as bfr:BF1290. These are probably homologs, not this organism's own genes.

reaction | equation | compartment | EC | gene rule | PMID
rxn14089_c: cis-3-Chloro-2-propene-1-ol:NAD+ oxidoreductase | cis-3-Chloro-2-propene-1-ol + NAD <-> cis-3-Chloroallyl aldehyde + NADH + H+ | cytosol | 1.1.1.1 | bfr:BF1290 or rle:pRL90098 or bvu:BVU_0760 | -
rxn33272_c: Formaldehyde dehydrogenase | H2O + NAD + Formaldehyde <-> NADH + Formate + 2 H+ | cytosol | 1.2.1.46 | malk:MalAC0309_0109 | -
rxn06926_c: Reduced Ferredoxin:Acetylene Oxidoreductase (Atp-Hydrolysing) | Ethyne + H2O + ATP + H+ + Reducedferredoxin <-> Ethylene + ADP + Phosphate + Oxidizedferredoxin | cytosol | 1.18.6.1 | mvn:Mevan_1152 | -

Genes: bfr:BF1290, rle:pRL90098, bvu:BVU_0760, malk:MalAC0309_0109, mvn:Mevan_1152